AGORA2 Coprococcus sp HPP0048: Phenylalanine metabolism
Organism: Coprococcus sp HPP0048
9 reactions and 9 genes.

- D-Erythrose 4-phosphate + H2O + Phosphoenolpyruvate => 2-Dehydro-3-deoxy-D-arabino-heptonate 7-phosphate + phosphate in the cytosol. 3-deoxy-D-arabino-heptulosonate 7-phosphate synthetase (EC 4.1.2.15), encoded by (HMPREF1216_RS12430 or HMPREF1216_RS12425) and unknown genes.
- 2-Dehydro-3-deoxy-D-arabino-heptonate 7-phosphate => 3-Dehydroquinate + phosphate in the cytosol. 3-dehydroquinate synthase (EC 4.2.3.4), encoded by HMPREF1216_RS12445.
- 3-Dehydroquinate => 3-Dehydroshikimate + H2O in the cytosol. 3-dehydroquinate dehydratase, irreversible (EC 4.2.1.10), encoded by HMPREF1216_RS12435.
- 3-Dehydroshikimate + H+ + NADPH <=> NADP+ + Shikimate in the cytosol. shikimate dehydrogenase (EC 1.1.1.25), encoded by HMPREF1216_RS12440.
- L-Arogenate + Oxaloacetate <=> L-aspartate + Prephenate in the cytosol. L-arogenate:2-oxoglutarate aminotransferase (EC 2.6.1.57), encoded by HMPREF1216_RS06995.
- H+ + Prephenate => CO2 + H2O + keto-phenylpyruvate in the cytosol. prephenate dehydratase (EC 4.2.1.51), encoded by HMPREF1216_RS05985.
- 2-Oxoglutarate + L-phenylalanine <=> L-glutamate + keto-phenylpyruvate in the cytosol. Phenylalanine Transaminase (EC 2.6.1.1, 2.6.1.42, 2.6.1.5, 2.6.1.57, 2.6.1.58, 2.6.1.9), encoded by HMPREF1216_RS06995.
- Phosphoenolpyruvate + Shikimate 5-phosphate <=> 5-O-(1-Carboxyvinyl)-3-phosphoshikimate + phosphate in the cytosol. 3-phosphoshikimate 1-carboxyvinyltransferase (EC 2.5.1.19), encoded by HMPREF1216_RS06140.
- 5-O-(1-Carboxyvinyl)-3-phosphoshikimate => chorismate + phosphate in the cytosol. chorismate synthase (EC 4.2.3.5), encoded by HMPREF1216_RS02110.